# Inositol phosphate metabolism - Clostridium beijerinckii ATCC 35702
KEGG pathway cbz00562
Organism: Clostridium beijerinckii ATCC 35702 (Prokaryotes > Bacteria > Clostridia > Clostridium)
Projected from a reference pathway through KEGG orthologs, so not all of it need apply to this organism.
Class: Metabolism > Carbohydrate metabolism

Reactions
- myo-Inositol <=> 2,4,6/3,5-Pentahydroxycyclohexanone. myo-Inositol + NAD+ <=> 2,4,6/3,5-Pentahydroxycyclohexanone + NADH + H+ (R01183, EC 1.1.1.18). Catalysed by myo-inositol 2-dehydrogenase / D-chiro-inositol 1-dehydrogenase: Cbs_4547.
- 2,4,6/3,5-Pentahydroxycyclohexanone <=> 3D-3,5/4-Trihydroxycyclohexane-1,2-dione. 2,4,6/3,5-Pentahydroxycyclohexanone <=> 3D-3,5/4-Trihydroxycyclohexane-1,2-dione + H2O (R02782, EC 4.2.1.44). Catalysed by inosose dehydratase: Cbs_4546.
- 3D-3,5/4-Trihydroxycyclohexane-1,2-dione => 5-Deoxy-D-glucuronate. 3D-3,5/4-Trihydroxycyclohexane-1,2-dione + H2O <=> 5-Deoxy-D-glucuronate (R08603, EC 3.7.1.22). Catalysed by 3D-(3,5/4)-trihydroxycyclohexane-1,2-dione acylhydrolase (decyclizing): Cbs_4548.
- 5-Deoxy-D-glucuronate <=> 2-Deoxy-5-keto-D-gluconic acid (R08503, EC 5.3.1.30). Catalysed by 5-deoxy-glucuronate isomerase: Cbs_4549.
- 2-Deoxy-5-keto-D-gluconic acid => 2-Deoxy-5-keto-D-gluconic acid 6-phosphate. 2-Deoxy-5-keto-D-gluconic acid + ATP <=> 2-Deoxy-5-keto-D-gluconic acid 6-phosphate + ADP (R05661, EC 2.7.1.92). Catalysed by 5-dehydro-2-deoxygluconokinase: Cbs_4550.
- Glycerone phosphate => D-Glyceraldehyde 3-phosphate. D-Glyceraldehyde 3-phosphate <=> Glycerone phosphate (R01015, EC 5.3.1.1). Catalysed by triosephosphate isomerase (TIM): tpiA (Cbs_0599).
- 1D-chiro-Inositol <=> 1-Keto-D-chiro-inositol. 1D-chiro-Inositol + NAD+ <=> 1-Keto-D-chiro-inositol + NADH + H+ (R09951, EC 1.1.1.369). Catalysed by myo-inositol 2-dehydrogenase / D-chiro-inositol 1-dehydrogenase: Cbs_4547.
- scyllo-Inositol <=> 2,4,6/3,5-Pentahydroxycyclohexanone. scyllo-Inositol + NADP+ <=> 2,4,6/3,5-Pentahydroxycyclohexanone + NADPH + H+ (R09954, EC 1.1.1.-). Catalysed by scyllo-inositol 2-dehydrogenase (NADP+): Cbs_3259.
